1681.0 (lanl/friendlyNets): glycine biosynthesis II
Organism: Bifidobacterium bifidum
3 reactions.
The model file names no subsystems; reactions are grouped by the subsystem or pathway that their identifiers have in BiGG, VMH, KEGG or MetaCyc, so a group may be only a fragment of its pathway.

1. RXN-8629 (rxn25042_c0), EC 1.8.1.4
   DIHYDROLIPOYL-GCVH + NAD => PROTEIN-LIPOYLLYSINE + NADH + H+  (cytosol)

2. glycine:H-protein-lipoyllysine oxidoreductase (decarboxylating, acceptor-amino-methylating) (rxn19764_c0), EC 1.4.4.2
   Glycine + H+ + PROTEIN-LIPOYLLYSINE => CO2 + AMINOMETHYLDIHYDROLIPOYL-GCVH  (cytosol)

3. [protein]-8-S-aminomethyldihydrolipoyllysine:tetrahydrofolate aminomethyltransferase (ammonia-forming) (rxn19766_c0), EC 2.1.2.10
   AMINOMETHYLDIHYDROLIPOYL-GCVH + Tetrahydrofolate => NH3 + 5-10-Methylenetetrahydrofolate + DIHYDROLIPOYL-GCVH  (cytosol)